Arginine and proline metabolism in Hoylesella enoeca
Subsystem of 76123.5 (emmamglass/PATHGENN), a genome-scale metabolic model of Hoylesella enoeca. It holds 15 reactions and 12 genes.
The model file names no subsystems; reactions are grouped by the subsystem or pathway that their identifiers have in BiGG, VMH, KEGG or MetaCyc, so a group may be only a fragment of its pathway.
The model names genes by KEGG entries, such as lagg:B0E33_10030. These are probably homologs, not this organism's own genes.

reaction | equation | compartment | EC | gene rule | PMID
rxn38142_c: 4-Guanidinobutanamide amidohydrolase | 4-Guanidinobutanamide + H2O -> 4-Guanidinobutanoate + NH3 | cytosol | 3.5.1.4 | lagg:B0E33_10030 or vei:Veis_0353 | -
rxn32253_c: L-erythro-4-Hydroxyglutamate:2-oxoglutarate aminotransferase | (2S,4R)-2-amino-4-hydroxypentanedioate + 2-Oxoglutarate <-> (2R)-2-hydroxy-4-oxopentanedioate + L-Glutamate | cytosol | 2.6.1.1, 2.6.1.23 | peo:AS203_04045 | -
rxn33610_c: Amino-Acid N-Acetyltransferase | Acetyl-CoA + L-Glutamate -> N-Acetyl-L-glutamate + CoA + H+ | cytosol | 2.3.1.1 | ari:UM93_04595 | -
rxn05128_c: 4-(Glutamylamino)butanoate amidohydrolase | gamma-Glutamyl-GABA + H2O <-> GABA + L-Glutamate | cytosol | 3.5.1.94 | pey:EE896_06980 | -
rxn02090_c: Creatinine iminohydrolase | Creatinine + H2O + H+ <-> N-Methylhydantoin + NH3 | cytosol | 3.5.4.1, 3.5.4.21 | loki:Lokiarch_40350 | -
rxn15949_c: carboxyspermidine carboxy-lyase (spermidine-forming) | (2S)-2-amino-5-[(3-aminopropyl)amino]pentanoate + H+ -> Spermidine + CO2 | cytosol | 4.1.1.-, 4.1.1.96 | peo:AS203_03765 | -
rxn15950_c: carboxynorspermidine carboxy-lyase (norspermidine-forming) | (2S)-2-amino-4-[(3-aminopropyl)amino]butanoate + H+ -> Bis(3-aminopropyl)amine + CO2 | cytosol | 4.1.1.-, 4.1.1.96 | peo:AS203_03765 | -
rxn35371_c: ARGDC | L-Arginine + H+ <-> CO2 + Agmatine | cytosol | 4.1.1.19 | peo:AS203_10970 | -
rxn30602_c: AGMATINE-DEIMINASE-RXN | Agmatine + H2O -> NH3 + N-Carbamoylputrescine | cytosol | 3.5.3.12 | bvs:BARVI_02165 | -
rxn00853_c: N-Carbamoylputrescine amidohydrolase | N-Carbamoylputrescine + H2O + 2 H+ -> Putrescine + CO2 + NH3 | cytosol | 3.5.1.53 | peo:AS203_07690 | -
rxn00855_c: Acetyl-Coa:Putrescine N-Acetyltransferase | Acetyl-CoA + Putrescine -> N-Acetylputrescine + CoA + H+ | cytosol | 2.3.1.57 | peo:AS203_02960 | -
rxn38909_c: 1-pyrroline-5-carboxylate reductase | L-Proline + NADP <-> 1-Pyrroline-5-carboxylate + NADPH + 2 H+ | cytosol | 1.5.1.2 | aos:AXE84_09045 | -
rxn38910_c: 1-pyrroline-5-carboxylate reductase | NAD + L-Proline <-> NADH + 2 H+ + 1-Pyrroline-5-carboxylate | cytosol | 1.5.1.2 | aos:AXE84_09045 | -
rxn30397_c: HPROa | trans-4-Hydroxy-L-proline + NAD <-> 3-Hydroxy-L-1-pyrroline-5-carboxylate + NADH + 2 H+ | cytosol | 1.5.1.2 | aos:AXE84_09045 | -
rxn30398_c: L-hydroxyproline dehydrogenase (NADP) | NADP + trans-4-Hydroxy-L-proline <-> NADPH + 2 H+ + 3-Hydroxy-L-1-pyrroline-5-carboxylate | cytosol | 1.5.1.2 | aos:AXE84_09045 | -

Genes: peo:AS203_07690, lagg:B0E33_10030, vei:Veis_0353, peo:AS203_04045, loki:Lokiarch_40350, peo:AS203_02960, bvs:BARVI_02165, ari:UM93_04595, pey:EE896_06980, peo:AS203_03765, peo:AS203_10970, aos:AXE84_09045